Pathway: Sulfur cycle - Escherichia ruysiae
KEGG pathway eruy01320
Organism: Escherichia ruysiae (Prokaryotes > Bacteria > Enterobacteria > Escherichia)
The steps and any description are KEGG's general ones. This genome's genes are matched to them by orthology.
Class: Pathway map

Assimilatory sulfate reduction, sulfate => H2S (module M00176, complete in this genome):
1. Sulfate => Adenylyl sulfate. ATP + Sulfate <=> Diphosphate + Adenylyl sulfate (R00529, EC 2.7.7.4). Catalysed by sulfate adenylyltransferase subunit 1: cysN (OSH18_17905); sulfate adenylyltransferase subunit 2: cysD (OSH18_17900).
2. Adenylyl sulfate => 3'-Phosphoadenylyl sulfate. ATP + Adenylyl sulfate <=> ADP + 3'-Phosphoadenylyl sulfate (R00509, EC 2.7.1.25). Catalysed by adenylylsulfate kinase: cysC (OSH18_17910).
3. 3'-Phosphoadenylyl sulfate => Sulfite. Thioredoxin + 3'-Phosphoadenylyl sulfate <=> Thioredoxin disulfide + Sulfite + Adenosine 3',5'-bisphosphate (R02021, EC 1.8.4.8). Catalysed by phosphoadenosine phosphosulfate reductase: cysH (OSH18_17885).
4. Sulfite => Hydrogen sulfide. Hydrogen sulfide + 3 NADP+ + 3 H2O <=> Sulfite + 3 NADPH + 3 H+ (R00858, EC 1.8.1.2). Catalysed by sulfite reductase (NADPH) flavoprotein alpha-component: cysJ (OSH18_17875); sulfite reductase (NADPH) hemoprotein beta-component: cysI (OSH18_17880).

Further reactions:
Hydrogen sulfide => L-Cysteine. O-Acetyl-L-serine + Hydrogen sulfide <=> L-Cysteine + Acetate (R00897, EC 2.5.1.47). Catalysed by cysteine synthase: cysK (OSH18_19375).

Modules complete in this genome:
Cysteine biosynthesis, serine => cysteine (M00021)
Assimilatory sulfate reduction, sulfate => H2S (M00176)
